Aminoacyl-tRNA biosynthesis in Homo sapiens
Subsystem of blankName (bsc-life/mteapy), a genome-scale metabolic model of Homo sapiens. It holds 21 reactions and 21 genes.

1. L-Tyrosine:tRNA(Tyr) ligase (AMP-forming), EC 6.1.1.1
   ATP + tRNA(tyr) + tyrosine → AMP + L-tyrosyl-tRNA(tyr) + PPi  (cytosol)
   Genes: YARS1

2. L-Alanine:tRNA(Ala) ligase (AMP-forming), EC 6.1.1.7
   alanine + ATP + tRNA(ala) → AMP + L-alanyl-tRNA(ala) + PPi  (cytosol)
   Genes: AARS1

3. L-Arginine:tRNA(Arg) ligase (AMP-forming), EC 6.1.1.19
   arginine + ATP + tRNA(arg) → AMP + L-arginyl-tRNA(arg) + PPi  (cytosol)
   Genes: RARS1

4. L-Asparagine:tRNA(Asn) ligase (AMP-forming), EC 6.1.1.22
   asparagine + ATP + tRNA(asn) → AMP + L-asparaginyl-tRNA(asn) + PPi  (cytosol)
   Genes: NARS1

5. L-Aspartate:tRNA(Asp) ligase (AMP-forming), EC 6.1.1.12
   aspartate + ATP + tRNA(asp) → AMP + L-aspartyl-tRNA(asp) + PPi  (cytosol)
   Genes: DARS1

6. L-Cysteine:tRNA(Cys) ligase (AMP-forming), EC 6.1.1.16
   ATP + cysteine + tRNA(cys) → AMP + L-cysteinyl-tRNA(cys) + PPi  (cytosol)
   Genes: CARS1

7. L-Glutamine:tRNA(Gln) ligase (AMP-forming), EC 6.1.1.18
   ATP + glutamine + tRNA(gln) → AMP + L-glutaminyl-tRNA(gln) + PPi  (cytosol)
   Genes: QARS1

8. L-glutamate:tRNA(Glu) ligase (AMP-forming), EC 6.1.1.17
   ATP + glutamate + tRNA(glu) → AMP + L-glutamyl-tRNA(glu) + PPi  (cytosol)
   Genes: EPRS1

9. glycine:tRNA(Gly) ligase (AMP-forming), EC 6.1.1.14
   ATP + glycine + tRNA(gly) → AMP + glycyl-tRNA(gly) + PPi  (cytosol)
   Genes: GARS1

10. L-Histidine:tRNA(His) ligase (AMP-forming), EC 6.1.1.21
   ATP + histidine + tRNA(his) → AMP + L-histidyl-tRNA(his) + PPi  (cytosol)
   Genes: HARS1

11. L-Isoleucine:tRNA(Ile) ligase (AMP-forming), EC 6.1.1.5
   ATP + isoleucine + tRNA(ile) → AMP + L-isoleucyl-tRNA(ile) + PPi  (cytosol)
   Genes: IARS1

12. L-Leucine:tRNA(Leu) ligase (AMP-forming), EC 6.1.1.4
   ATP + leucine + tRNA(leu) → AMP + L-leucyl-tRNA(leu) + PPi  (cytosol)
   Genes: LARS1

13. L-lysine:tRNALys ligase (AMP-forming), EC 6.1.1.6
   ATP + lysine + tRNA(lys) → AMP + L-lysyl-tRNA(lys) + PPi  (cytosol)
   Genes: KARS1

14. L-Methionine:tRNAMet ligase (AMP-forming), EC 6.1.1.10
   ATP + methionine + tRNA(met) → AMP + L-methionyl-tRNA(met) + PPi  (cytosol)
   Genes: MARS1

15. 10-Formyltetrahydrofolate:L-methionyl-tRNA N-formyltransferase, EC 2.1.2.9
   10-formyl-THF + L-methionyl-tRNA(met) → N-formylmethionyl-tRNA + THF  (cytosol)
   Genes: MTFMT

16. L-Phenylalanine:tRNA(Ala) ligase (AMP-forming), EC 6.1.1.20
   ATP + phenylalanine + tRNA(phe) → AMP + L-phenylalanyl-tRNA(phe) + PPi  (cytosol)
   Genes: FARSB and FARSA

17. L-proline:tRNA(Pro) ligase (AMP-forming), EC 6.1.1.15
   ATP + proline + tRNA(pro) → AMP + L-prolyl-tRNA(pro) + PPi  (cytosol)
   Genes: EPRS1

18. L-Serine:tRNA(Ser) ligase (AMP-forming), EC 6.1.1.11
   ATP + serine + tRNA(ser) → AMP + L-seryl-tRNA(ser) + PPi  (cytosol)
   Genes: SARS1

19. L-Threonine:tRNA(Thr) ligase (AMP-forming), EC 6.1.1.3
   ATP + threonine + tRNA(thr) → AMP + L-threonyl-tRNA(thr) + PPi  (cytosol)
   Genes: TARS1

20. L-Tryptophan -tRNA(Trp) ligase (AMP-forming), EC 6.1.1.2
   ATP + tRNA(trp) + tryptophan → AMP + L-tryptophanyl-tRNA(trp) + PPi  (cytosol)
   Genes: WARS1

21. L-Valine:tRNAVal ligase (AMP-forming), EC 6.1.1.9
   ATP + tRNA(val) + valine → AMP + L-valyl-tRNA(val) + PPi  (cytosol)
   Genes: VARS1

Genes: YARS1, AARS1, RARS1, NARS1, DARS1, CARS1, QARS1, EPRS1, GARS1, HARS1, IARS1, LARS1, KARS1, MARS1, MTFMT, FARSB, FARSA, SARS1, TARS1, WARS1, VARS1